AGORA2 Staphylococcus aureus M1007: Exchange/demand reaction
Organism: Staphylococcus aureus M1007
184 reactions and 111 genes.

1. Demand for ATP, Cytosolic (DM_atp_c_)
   ATP + H2O => ADP + H+ + phosphate  (cytosol)
   MetaNetX MNXR892

2. DNA replication (dreplication)
   => DNA replication  (cytosol)
   Genes: U51_RS17045 and (U51_RS18080 or U51_RS08115) and U51_RS13610 and unknown gene and U51_RS08775 and U51_RS15170 and U51_RS15045 and U51_RS06345 and U51_RS14705 and U51_RS06325 and U51_RS14250 and U51_RS06340 and U51_RS12715 and U51_RS17050 and U51_RS13605 and U51_RS15740 and U51_RS06320 and U51_RS14710 and U51_RS15635 and U51_RS12925 and U51_RS12830 and U51_RS08815 and unknown gene

3. Protein biosynthesis (pbiosynthesis)
   => Protein biosynthesis  (cytosol)
   Genes: U51_RS11250 and U51_RS03600 and U51_RS03725 and U51_RS03760 and U51_RS12620 and U51_RS12960 and U51_RS17030 and U51_RS12320 and U51_RS08955 and U51_RS15830 and unknown gene and U51_RS15390 and U51_RS06315 and U51_RS13050 and U51_RS16050 and U51_RS11965 and U51_RS15610 and U51_RS17025 and U51_RS09120 and U51_RS09210 and U51_RS15605 and U51_RS15625 and U51_RS15520 and U51_RS12315 and unknown gene and U51_RS08110 and U51_RS06360 and U51_RS03675 and U51_RS12865 and U51_RS03705 and (U51_RS18805 or U51_RS14990 or U51_RS13505) and U51_RS12850 and U51_RS15470 and U51_RS03715 and U51_RS14155 and U51_RS06390 and U51_RS03670 and U51_RS03720 and U51_RS03690 and U51_RS15385 and U51_RS12775 and U51_RS03750 and U51_RS09205 and U51_RS03735 and U51_RS09585 and U51_RS03765 and U51_RS03710 and U51_RS03740 and U51_RS09130 and U51_RS12735 and U51_RS15325 and U51_RS18200 and U51_RS03680 and U51_RS03700 and U51_RS03665 and U51_RS03645 and U51_RS03595 and U51_RS09175 and U51_RS15165 and U51_RS08850 and U51_RS17020 and U51_RS15110 and U51_RS09170 and U51_RS03685 and U51_RS03640 and (U51_RS08995 or U51_RS09000) and U51_RS09180 and U51_RS03745 and U51_RS15885 and U51_RS03730 and (U51_RS03695 or U51_RS13510) and U51_RS08120 and U51_RS03755 and U51_RS03625 and U51_RS03635 and U51_RS15460 and unknown gene

4. RNA transcription (rtranscription)
   => RNA transcription  (cytosol)
   Genes: unknown gene and U51_RS15040 and U51_RS12825 and U51_RS09190 and U51_RS13015 and U51_RS09195 and U51_RS06415 and U51_RS06310 and U51_RS14170 and unknown gene and U51_RS03630 and U51_RS06420 and U51_RS12860

Boundary reactions, cytosol, leaves the system: 4-Hydroxy-benzyl alcohol; 5-deoxyribose; 5-Methylthio-D-ribose; S-Adenosyl-4-methylthio-2-oxobutanoate; Hydroquinone; Sodium; Biotin; 5-Deoxyadenosine; teichuronic acid (GlcA + GalNac, 45 repeating unit).

Boundary reactions, cytosol, both ways: 4,5-dihydroxy-2,3-pentanedione; Produced biomass; Peptidoglycan polymer (n-1 subunits); Sulfur.

Boundary reactions, extracellular space, both ways: 2-Oxobutanoate; 4-Amino-5-hydroxymethyl-2-methylpyrimidine; 5-Aminosalicylic Acid (Mesalamine); 7-Aminoclonazepam; Acetate; N-Acetyl-5-Aminosalicylic Acid; Acetaldehyde; N-acetyl-D-glucosamine; N-Acetylisoniazid; N-acetylneuraminate; (R)-Acetoin; Adenine; Adenosine; Adenosylcobalamin; 2-Oxoglutarate; D-alanine; L-alanine; L-alanyl-L-aspartate; L-alanyl-L-glutamine; L-alanyl-L-glutamate; L-alanylglycine; L-alanyl-L-histidine; L-alanyl-L-leucine; L-alanyl-L-threonine; 7-Amino Nitrozepam; L-arabinose; Arbutin; L-arginine; Arsenobetaine; arsenite; arsenate; L-aspartate; Biotin; benzoate; Benzamide; calcium(2+); Cob(I)alamin; Cadmium; L-cysteinylglycine; Chloramphenicol; Choline; Choline sulfate; Citrate; Chloride; Carbon dioxide; Co2+; L-Carnitine; crotonobetaine; Cu2+; L-cysteine; Cytidine; Clonazepam; 2-deoxyadenosine; Deoxycytidine; Gemcitabine; 2,2-Difluorodeoxyuridine; Deoxyguanosine; Diacetyl; Deoxyinosine; 2-deoxy-D-ribose; Deoxyuridine; Ethanol; formaldehyde; Fe2+; Fe3+; Ferrichrome; Folate; Formate; D-Fructose; L-Fucose 1-phosphate; D-Glucose 6-phosphate; D-Galactose; galactitol; D-Glucosamine; gamma-butyrobetaine; D-glucose; D-gluconate; L-glutamine; L-glutamate; Glycine; Glycyl-L-asparagine; Glycyl-L-aspartate; glycine betaine; Glycerol; Glycerol 3-phosphate; Gly-Cys; Glycyl-L-glutamine; Glycyl-L-glutamate; Glycylleucine; Glycyl-L-methionine; Glycylphenylalanine; Glycylproline; Glycyl-L-tyrosine; proton; Water; Hydrogen sulfide; Hg2+; L-histidine; L-isoleucine; Inosine; Isoniazid; potassium; D-lactate; L-lactate; Lactose; L-leucine; L-lysine; L-malate; Maltose; Maltohexaose; maltotriose; D-Mannose; D-Mannose 6-phosphate; methanol; D-Methionine; L-methionine; L-methionyl-L-alanine; L-methionine-R-sulfoxide; L-Methionine Sulfoxide; magnesium; Mn2+; D-Mannitol; Menaquinone 7; Menaquinone 8; Sodium; Nicotinate; Nicotinamide; Nitrosochloramphenicol; Ammonium; nickel; Nitrite; Nitrate; Nitrazepam, Benzalin, Neozepam; O2; Ornithine; Lead; Protoheme; hydrogenphosphate; Pimelate; (R)-Pantothenate; Diphosphate; L-proline; Putrescine; R406; R788 (Fostamatinib); D-ribose; Riboflavin; Salicin; D-glucitol; D-serine.

Boundary reactions, extracellular space, both ways: L-serine; Siroheme; sulfate; Spermidine; Succinate; Sucrose; Thiamin; Thymidine; trimethylamine; Trimethylamine N-oxide; Trehalose; uracil; Urea; Uridine; L-valine; Xanthine; Zinc.